One subsystem of AUG15_reduced_model_CF_ZeLa_P6_Bio146 (LewisLabUCSD/iCHO3K), a genome-scale metabolic model of an organism or community that the file does not name: 5 reactions.

Boundary reactions, endoplasmic reticulum, both ways: glycophosphatidylinositol (gpi)-anchored protein precursor; protein-linked asparagine residue (n-glycosylation site).

Boundary reactions, Golgi apparatus, both ways: protein-linked serine or threonine residue (o-glycosylation site).

Boundary reactions, cytosol, both ways: tyr-194 of apo-glycogenin protein (primer for glycogen synthesis).

Boundary reactions, nucleus, leaves the system: dna cytosine.

Subsystem: INTRACELLULAR SOURCE/SINK